Metabolic pathways - Streptomyces chartreusis (part 1 of 9)
KEGG pathway scha01100
Organism: Streptomyces chartreusis (Prokaryotes > Bacteria > Actinomycetota > Streptomyces)
The steps and any description are KEGG's general ones. This genome's genes are matched to them by orthology.
Class: Pathway map

## beta-Oxidation (module M00087, complete in this genome)
1. Palmitoyl-CoA <=> trans-Hexadec-2-enoyl-CoA. Palmitoyl-CoA + FAD <=> trans-Hexadec-2-enoyl-CoA + FADH2 (R01279, EC 1.3.8.7, 1.3.8.8). Catalysed by acyl-CoA dehydrogenase: CP983_10680, CP983_34485, CP983_39890, CP983_39895, CP983_43355; long-chain-acyl-CoA dehydrogenase: CP983_06620, CP983_27440, CP983_42210.
2. trans-Hexadec-2-enoyl-CoA <=> (S)-3-Hydroxyhexadecanoyl-CoA. (S)-3-Hydroxyhexadecanoyl-CoA <=> trans-Hexadec-2-enoyl-CoA + H2O (R04738, EC 4.2.1.17). Catalysed by enoyl-CoA hydratase: CP983_13390; 3-hydroxyacyl-CoA dehydrogenase / enoyl-CoA hydratase / 3-hydroxybutyryl-CoA epimerase: CP983_06610.
3. (S)-3-Hydroxyhexadecanoyl-CoA <=> 3-Oxopalmitoyl-CoA. (S)-3-Hydroxyhexadecanoyl-CoA + NAD+ <=> 3-Oxopalmitoyl-CoA + NADH + H+ (R04737, EC 1.1.1.35). Catalysed by 3-hydroxyacyl-CoA dehydrogenase / enoyl-CoA hydratase / 3-hydroxybutyryl-CoA epimerase: CP983_06610.
4. 3-Oxopalmitoyl-CoA <=> Tetradecanoyl-CoA + Acetyl-CoA. Tetradecanoyl-CoA + Acetyl-CoA <=> CoA + 3-Oxopalmitoyl-CoA (R03991, EC 2.3.1.16). Catalysed by acetyl-CoA acyltransferase: CP983_10385, CP983_36710.
5. Tetradecanoyl-CoA <=> trans-Tetradec-2-enoyl-CoA. Tetradecanoyl-CoA + FAD <=> trans-Tetradec-2-enoyl-CoA + FADH2 (R03990, EC 1.3.8.7, 1.3.8.8). Catalysed by acyl-CoA dehydrogenase: CP983_10680, CP983_34485, CP983_39890, CP983_39895, CP983_43355; long-chain-acyl-CoA dehydrogenase: CP983_06620, CP983_27440, CP983_42210.
6. trans-Tetradec-2-enoyl-CoA <=> (S)-3-Hydroxytetradecanoyl-CoA. (S)-3-Hydroxytetradecanoyl-CoA <=> trans-Tetradec-2-enoyl-CoA + H2O (R04740, EC 4.2.1.17). Catalysed by enoyl-CoA hydratase: CP983_13390; 3-hydroxyacyl-CoA dehydrogenase / enoyl-CoA hydratase / 3-hydroxybutyryl-CoA epimerase: CP983_06610.
7. (S)-3-Hydroxytetradecanoyl-CoA <=> 3-Oxotetradecanoyl-CoA. (S)-3-Hydroxytetradecanoyl-CoA + NAD+ <=> 3-Oxotetradecanoyl-CoA + NADH (R04739, EC 1.1.1.35). Catalysed by 3-hydroxyacyl-CoA dehydrogenase / enoyl-CoA hydratase / 3-hydroxybutyryl-CoA epimerase: CP983_06610.
8. 3-Oxotetradecanoyl-CoA <=> Lauroyl-CoA + Acetyl-CoA. Lauroyl-CoA + Acetyl-CoA <=> CoA + 3-Oxotetradecanoyl-CoA (R03858, EC 2.3.1.16). Catalysed by acetyl-CoA acyltransferase: CP983_10385, CP983_36710.
9. Lauroyl-CoA <=> 2-trans-Dodecenoyl-CoA. Lauroyl-CoA + FAD <=> 2-trans-Dodecenoyl-CoA + FADH2 (R03857, EC 1.3.8.7, 1.3.8.8). Catalysed by acyl-CoA dehydrogenase: CP983_10680, CP983_34485, CP983_39890, CP983_39895, CP983_43355; long-chain-acyl-CoA dehydrogenase: CP983_06620, CP983_27440, CP983_42210.
10. 2-trans-Dodecenoyl-CoA <=> (S)-3-Hydroxydodecanoyl-CoA. (S)-3-Hydroxydodecanoyl-CoA <=> 2-trans-Dodecenoyl-CoA + H2O (R04170, EC 4.2.1.17). Catalysed by enoyl-CoA hydratase: CP983_13390; 3-hydroxyacyl-CoA dehydrogenase / enoyl-CoA hydratase / 3-hydroxybutyryl-CoA epimerase: CP983_06610.
11. (S)-3-Hydroxydodecanoyl-CoA <=> 3-Oxododecanoyl-CoA. (S)-3-Hydroxydodecanoyl-CoA + NAD+ <=> 3-Oxododecanoyl-CoA + NADH + H+ (R04741, EC 1.1.1.35). Catalysed by 3-hydroxyacyl-CoA dehydrogenase / enoyl-CoA hydratase / 3-hydroxybutyryl-CoA epimerase: CP983_06610.
12. 3-Oxododecanoyl-CoA <=> Decanoyl-CoA + Acetyl-CoA. Decanoyl-CoA + Acetyl-CoA <=> CoA + 3-Oxododecanoyl-CoA (R04742, EC 2.3.1.16). Catalysed by acetyl-CoA acyltransferase: CP983_10385, CP983_36710.
13. Decanoyl-CoA <=> trans-Dec-2-enoyl-CoA. Decanoyl-CoA + FAD <=> trans-Dec-2-enoyl-CoA + FADH2 (R04754, EC 1.3.8.7, 1.3.8.8). Catalysed by acyl-CoA dehydrogenase: CP983_10680, CP983_34485, CP983_39890, CP983_39895, CP983_43355; long-chain-acyl-CoA dehydrogenase: CP983_06620, CP983_27440, CP983_42210.
14. trans-Dec-2-enoyl-CoA <=> (S)-Hydroxydecanoyl-CoA. (S)-Hydroxydecanoyl-CoA <=> trans-Dec-2-enoyl-CoA + H2O (R04744, EC 4.2.1.17). Catalysed by enoyl-CoA hydratase: CP983_13390; 3-hydroxyacyl-CoA dehydrogenase / enoyl-CoA hydratase / 3-hydroxybutyryl-CoA epimerase: CP983_06610.
15. (S)-Hydroxydecanoyl-CoA <=> 3-Oxodecanoyl-CoA. Reaction R04743. No gene is listed for this step.
16. 3-Oxodecanoyl-CoA <=> Octanoyl-CoA + Acetyl-CoA. Octanoyl-CoA + Acetyl-CoA <=> CoA + 3-Oxodecanoyl-CoA (R03778, EC 2.3.1.16). Catalysed by acetyl-CoA acyltransferase: CP983_10385, CP983_36710.
17. Octanoyl-CoA <=> trans-Oct-2-enoyl-CoA. Octanoyl-CoA + FAD <=> trans-Oct-2-enoyl-CoA + FADH2 (R03777, EC 1.3.8.7, 1.3.8.8). Catalysed by acyl-CoA dehydrogenase: CP983_10680, CP983_34485, CP983_39890, CP983_39895, CP983_43355; long-chain-acyl-CoA dehydrogenase: CP983_06620, CP983_27440, CP983_42210.
18. trans-Oct-2-enoyl-CoA <=> (S)-3-Hydroxyoctanoyl-CoA. (S)-3-Hydroxyoctanoyl-CoA <=> trans-Oct-2-enoyl-CoA + H2O (R04746, EC 4.2.1.17). Catalysed by enoyl-CoA hydratase: CP983_13390; 3-hydroxyacyl-CoA dehydrogenase / enoyl-CoA hydratase / 3-hydroxybutyryl-CoA epimerase: CP983_06610.
19. (S)-3-Hydroxyoctanoyl-CoA <=> 3-Oxooctanoyl-CoA. (S)-3-Hydroxyoctanoyl-CoA + NAD+ <=> 3-Oxooctanoyl-CoA + NADH + H+ (R04745, EC 1.1.1.35). Catalysed by 3-hydroxyacyl-CoA dehydrogenase / enoyl-CoA hydratase / 3-hydroxybutyryl-CoA epimerase: CP983_06610.
20. 3-Oxooctanoyl-CoA <=> Hexanoyl-CoA + Acetyl-CoA. Hexanoyl-CoA + Acetyl-CoA <=> CoA + 3-Oxooctanoyl-CoA (R04747, EC 2.3.1.16). Catalysed by acetyl-CoA acyltransferase: CP983_10385, CP983_36710.
21. Hexanoyl-CoA <=> trans-Hex-2-enoyl-CoA. Hexanoyl-CoA + FAD <=> trans-Hex-2-enoyl-CoA + FADH2 (R04751, EC 1.3.8.7, 1.3.8.8). Catalysed by acyl-CoA dehydrogenase: CP983_10680, CP983_34485, CP983_39890, CP983_39895, CP983_43355; long-chain-acyl-CoA dehydrogenase: CP983_06620, CP983_27440, CP983_42210.
22. trans-Hex-2-enoyl-CoA <=> (S)-Hydroxyhexanoyl-CoA. (S)-Hydroxyhexanoyl-CoA <=> trans-Hex-2-enoyl-CoA + H2O (R04749, EC 4.2.1.17). Catalysed by enoyl-CoA hydratase: CP983_13390; 3-hydroxyacyl-CoA dehydrogenase / enoyl-CoA hydratase / 3-hydroxybutyryl-CoA epimerase: CP983_06610.
23. (S)-Hydroxyhexanoyl-CoA <=> 3-Oxohexanoyl-CoA. (S)-Hydroxyhexanoyl-CoA + NAD+ <=> 3-Oxohexanoyl-CoA + NADH + H+ (R04748, EC 1.1.1.35). Catalysed by 3-hydroxyacyl-CoA dehydrogenase / enoyl-CoA hydratase / 3-hydroxybutyryl-CoA epimerase: CP983_06610.
24. 3-Oxohexanoyl-CoA <=> Butanoyl-CoA + Acetyl-CoA. Acetyl-CoA + Butanoyl-CoA <=> CoA + 3-Oxohexanoyl-CoA (R01177, EC 2.3.1.16, 2.3.1.9). Catalysed by acetyl-CoA C-acetyltransferase: CP983_06615, CP983_13760, CP983_18195, CP983_25765, CP983_30405, CP983_32235, CP983_40490; acetyl-CoA acyltransferase: CP983_10385, CP983_36710.
25. Butanoyl-CoA <=> Crotonoyl-CoA. Butanoyl-CoA + FAD <=> FADH2 + Crotonoyl-CoA (R01175, EC 1.3.8.7). Catalysed by acyl-CoA dehydrogenase: CP983_10680, CP983_34485, CP983_39890, CP983_39895, CP983_43355.
26. Crotonoyl-CoA <=> (S)-3-Hydroxybutanoyl-CoA. (S)-3-Hydroxybutanoyl-CoA <=> Crotonoyl-CoA + H2O (R03026, EC 4.2.1.17). Catalysed by enoyl-CoA hydratase: CP983_13390; 3-hydroxyacyl-CoA dehydrogenase / enoyl-CoA hydratase / 3-hydroxybutyryl-CoA epimerase: CP983_06610.
27. (S)-3-Hydroxybutanoyl-CoA <=> Acetoacetyl-CoA. (S)-3-Hydroxybutanoyl-CoA + NAD+ <=> Acetoacetyl-CoA + NADH + H+ (R01975, EC 1.1.1.35). Catalysed by 3-hydroxyacyl-CoA dehydrogenase / enoyl-CoA hydratase / 3-hydroxybutyryl-CoA epimerase: CP983_06610.
28. Acetoacetyl-CoA <=> Acetyl-CoA. 2 Acetyl-CoA <=> CoA + Acetoacetyl-CoA (R00238, EC 2.3.1.16, 2.3.1.9). Catalysed by acetyl-CoA C-acetyltransferase: CP983_06615, CP983_13760, CP983_18195, CP983_25765, CP983_30405, CP983_32235, CP983_40490; acetyl-CoA acyltransferase: CP983_10385, CP983_36710.

## Citrate cycle (TCA cycle, Krebs cycle) (module M00009, complete in this genome)
1. Acetyl-CoA + Oxaloacetate <=> Citrate. Citrate + CoA <=> Acetyl-CoA + H2O + Oxaloacetate (R00351, EC 2.3.3.1). Catalysed by citrate synthase: CP983_23920, CP983_27640.
2. Citrate <=> Isocitrate. Citrate <=> cis-Aconitate + H2O (R01325, EC 4.2.1.3). Catalysed by aconitate hydratase: acnA (CP983_10520). Then: Isocitrate <=> cis-Aconitate + H2O (R01900, EC 4.2.1.3). Catalysed by aconitate hydratase: acnA. Alternatively: Citrate <=> Isocitrate (R01324, EC 4.2.1.3). Catalysed by aconitate hydratase: acnA.
3. Isocitrate <=> 2-Oxoglutarate. Isocitrate + NADP+ <=> Oxalosuccinate + NADPH + H+ (R01899, EC 1.1.1.42). Catalysed by isocitrate dehydrogenase: CP983_05065. Then: Oxalosuccinate <=> 2-Oxoglutarate + CO2 (R00268, EC 1.1.1.42). Catalysed by isocitrate dehydrogenase: CP983_05065. Alternatively: Isocitrate + NADP+ <=> 2-Oxoglutarate + CO2 + NADPH + H+ (R00267, EC 1.1.1.42). Catalysed by isocitrate dehydrogenase: CP983_05065.
4. 2-Oxoglutarate + Enzyme N6-(lipoyl)lysine => [Dihydrolipoyllysine-residue succinyltransferase] S-succinyldihydrolipoyllysine. 2-Oxoglutarate + Thiamin diphosphate <=> 3-Carboxy-1-hydroxypropyl-ThPP + CO2 (R00621, EC 1.2.4.2). Catalysed by multifunctional 2-oxoglutarate metabolism enzyme: CP983_14235. Then: 3-Carboxy-1-hydroxypropyl-ThPP + Enzyme N6-(lipoyl)lysine <=> [Dihydrolipoyllysine-residue succinyltransferase] S-succinyldihydrolipoyllysine + Thiamin diphosphate (R03316, EC 1.2.4.2). Catalysed by multifunctional 2-oxoglutarate metabolism enzyme: CP983_14235. Alternatively: 2-Oxoglutarate + Enzyme N6-(lipoyl)lysine <=> [Dihydrolipoyllysine-residue succinyltransferase] S-succinyldihydrolipoyllysine + CO2 (R01700, EC 1.2.4.2). Catalysed by multifunctional 2-oxoglutarate metabolism enzyme: CP983_14235.
5. [Dihydrolipoyllysine-residue succinyltransferase] S-succinyldihydrolipoyllysine => Succinyl-CoA + Enzyme N6-(dihydrolipoyl)lysine. Succinyl-CoA + Enzyme N6-(dihydrolipoyl)lysine <=> CoA + [Dihydrolipoyllysine-residue succinyltransferase] S-succinyldihydrolipoyllysine (R02570, EC 2.3.1.61). Catalysed by multifunctional 2-oxoglutarate metabolism enzyme: CP983_14235.
6. Enzyme N6-(dihydrolipoyl)lysine <=> Enzyme N6-(lipoyl)lysine. Enzyme N6-(dihydrolipoyl)lysine + NAD+ <=> Enzyme N6-(lipoyl)lysine + NADH + H+ (R07618, EC 1.8.1.4). Catalysed by dihydrolipoyl dehydrogenase: lpdA (CP983_31355), lpdA (CP983_38670).
Alternative to steps 4-5: 2-Oxoglutarate <=> Succinyl-CoA. 2 Reduced ferredoxin + Succinyl-CoA + CO2 + 2 H+ <=> 2 Oxidized ferredoxin + 2-Oxoglutarate + CoA (R01197, EC 1.2.7.11, 1.2.7.3). Catalysed by 2-oxoglutarate/2-oxoacid ferredoxin oxidoreductase subunit alpha: CP983_17870; 2-oxoglutarate/2-oxoacid ferredoxin oxidoreductase subunit beta: CP983_17875.
7. Succinyl-CoA <=> Succinate. ATP + Succinate + CoA <=> ADP + Orthophosphate + Succinyl-CoA (R00405, EC 6.2.1.5). Catalysed by succinyl-CoA synthetase alpha subunit: sucD (CP983_07550), sucD (CP983_16825); succinyl-CoA synthetase beta subunit: CP983_07555, CP983_16830.
8. Succinate <=> Fumarate. Quinone + Succinate <=> Hydroquinone + Fumarate (R02164, EC 1.3.5.1). Catalysed by succinate dehydrogenase flavoprotein subunit: CP983_04490, CP983_04690, CP983_15255, CP983_16425; succinate dehydrogenase iron-sulfur subunit: CP983_04685, CP983_15260, CP983_16430; succinate dehydrogenase cytochrome b subunit: CP983_04695, sdhC (CP983_16415); succinate dehydrogenase membrane anchor subunit: CP983_16420.
9. Fumarate <=> (S)-Malate. (S)-Malate <=> Fumarate + H2O (R01082, EC 4.2.1.2). Catalysed by fumarate hydratase, class I: CP983_15405; fumarate hydratase, class II: CP983_15410.
10. (S)-Malate <=> Oxaloacetate. (S)-Malate + NAD+ <=> Oxaloacetate + NADH + H+ (R00342, EC 1.1.1.37). Catalysed by malate dehydrogenase: CP983_16720.

## Pentose phosphate pathway (Pentose phosphate cycle) (module M00004, complete in this genome)
1. beta-D-Glucose 6-phosphate <=> D-Glucono-1,5-lactone 6-phosphate. beta-D-Glucose 6-phosphate + NADP+ <=> D-Glucono-1,5-lactone 6-phosphate + NADPH + H+ (R02736, EC 1.1.1.363, 1.1.1.49). Catalysed by glucose-6-phosphate 1-dehydrogenase: CP983_01685, CP983_07225, CP983_32885. Alternatively: beta-D-Glucose 6-phosphate + NAD+ <=> D-Glucono-1,5-lactone 6-phosphate + NADH + H+ (R10907, EC 1.1.1.363). Catalysed by glucose-6-phosphate 1-dehydrogenase: CP983_01685, CP983_07225, CP983_32885.
2. D-Glucono-1,5-lactone 6-phosphate <=> 6-Phospho-D-gluconate. D-Glucono-1,5-lactone 6-phosphate + H2O <=> 6-Phospho-D-gluconate (R02035, EC 3.1.1.31). Catalysed by 6-phosphogluconolactonase: pgl (CP983_32875); 6-phosphogluconolactonase: CP983_03330.
3. 6-Phospho-D-gluconate <=> D-Ribulose 5-phosphate. 6-Phospho-D-gluconate + NADP+ <=> D-Ribulose 5-phosphate + CO2 + NADPH + H+ (R01528, EC 1.1.1.44). Catalysed by 6-phosphogluconate dehydrogenase: gndA (CP983_05005), gnd (CP983_07240), gnd (CP983_21500). Alternatively: 6-Phospho-D-gluconate + NAD+ <=> D-Ribulose 5-phosphate + CO2 + NADH + H+ (R10221, EC 1.1.1.343). Catalysed by 6-phosphogluconate dehydrogenase: gndA, gnd.
4. D-Ribulose 5-phosphate <=> D-Xylulose 5-phosphate (R01529, EC 5.1.3.1). Catalysed by ribulose-phosphate 3-epimerase: rpe (CP983_35845).
5. From the product of step 3: D-Ribulose 5-phosphate <=> D-Ribose 5-phosphate. D-Ribose 5-phosphate <=> D-Ribulose 5-phosphate (R01056, EC 5.3.1.6). Catalysed by ribose 5-phosphate isomerase B: CP983_28425, CP983_38885.
6. D-Ribose 5-phosphate + D-Xylulose 5-phosphate <=> Sedoheptulose 7-phosphate + D-Glyceraldehyde 3-phosphate. Sedoheptulose 7-phosphate + D-Glyceraldehyde 3-phosphate <=> D-Ribose 5-phosphate + D-Xylulose 5-phosphate (R01641, EC 2.2.1.1). Catalysed by transketolase: CP983_07215, CP983_08085, CP983_32895.
7. Sedoheptulose 7-phosphate + D-Glyceraldehyde 3-phosphate <=> D-Erythrose 4-phosphate + D-Fructose 6-phosphate (R08575, EC 2.2.1.2). Catalysed by transaldolase: tal (CP983_07220), tal (CP983_32890).
8. D-Erythrose 4-phosphate + D-Xylulose 5-phosphate <=> D-Fructose 6-phosphate + D-Glyceraldehyde 3-phosphate. D-Fructose 6-phosphate + D-Glyceraldehyde 3-phosphate <=> D-Erythrose 4-phosphate + D-Xylulose 5-phosphate (R01067, EC 2.2.1.1). Catalysed by transketolase: CP983_07215, CP983_08085, CP983_32895.
9. D-Fructose 6-phosphate <=> alpha-D-Glucose 6-phosphate. alpha-D-Glucose 6-phosphate <=> D-Fructose 6-phosphate (R13199, EC 5.3.1.9). Catalysed by glucose-6-phosphate isomerase: CP983_07235, CP983_32825.
10. alpha-D-Glucose 6-phosphate <=> beta-D-Glucose 6-phosphate (R02739, EC 5.3.1.9). Catalysed by glucose-6-phosphate isomerase: CP983_07235, CP983_32825.

## Valine/isoleucine biosynthesis, pyruvate => valine / 2-oxobutanoate => isoleucine (module M00019, complete in this genome)
1. Pyruvate <=> (S)-2-Acetolactate. (S)-2-Acetolactate + CO2 <=> 2 Pyruvate (R00226, EC 2.2.1.6). Catalysed by acetolactate synthase I/II/III large subunit: CP983_01130, CP983_02295, CP983_13110, CP983_27475, CP983_39965; acetolactate synthase I/III small subunit: ilvN (CP983_13105).
2. (S)-2-Acetolactate <=> 3-Hydroxy-3-methyl-2-oxobutanoic acid (R05071, EC 1.1.1.86). Catalysed by ketol-acid reductoisomerase: ilvC (CP983_13100).
3. 3-Hydroxy-3-methyl-2-oxobutanoic acid => (R)-2,3-Dihydroxy-3-methylbutanoate. (R)-2,3-Dihydroxy-3-methylbutanoate + NADP+ <=> 3-Hydroxy-3-methyl-2-oxobutanoic acid + NADPH + H+ (R04440, EC 1.1.1.86). Catalysed by ketol-acid reductoisomerase: ilvC.
Alternative to steps 2-3: (S)-2-Acetolactate => (R)-2,3-Dihydroxy-3-methylbutanoate. (R)-2,3-Dihydroxy-3-methylbutanoate + NADP+ <=> (S)-2-Acetolactate + NADPH + H+ (R04439, EC 1.1.1.86). Catalysed by ketol-acid reductoisomerase: ilvC.
4. (R)-2,3-Dihydroxy-3-methylbutanoate <=> 3-Methyl-2-oxobutanoic acid. (R)-2,3-Dihydroxy-3-methylbutanoate <=> 3-Methyl-2-oxobutanoic acid + H2O (R04441, EC 4.2.1.9). Catalysed by dihydroxy-acid dehydratase: CP983_18745.
5. 3-Methyl-2-oxobutanoic acid <=> L-Valine. L-Valine + 2-Oxoglutarate <=> 3-Methyl-2-oxobutanoic acid + L-Glutamate (R01214, EC 2.6.1.42). Catalysed by branched-chain amino acid aminotransferase: CP983_13035, CP983_35440.
6. New starting compound: 2-Oxobutanoate <=> (S)-2-Aceto-2-hydroxybutanoate. Pyruvate + 2-Oxobutanoate <=> (S)-2-Aceto-2-hydroxybutanoate + CO2 (R08648, EC 2.2.1.6). Catalysed by acetolactate synthase I/II/III large subunit: CP983_01130, CP983_02295, CP983_13110, CP983_27475, CP983_39965; acetolactate synthase I/III small subunit: ilvN.
7. (S)-2-Aceto-2-hydroxybutanoate <=> (R)-3-Hydroxy-3-methyl-2-oxopentanoate (R05069, EC 1.1.1.86). Catalysed by ketol-acid reductoisomerase: ilvC.
8. (R)-3-Hydroxy-3-methyl-2-oxopentanoate => (R)-2,3-Dihydroxy-3-methylpentanoate. (R)-2,3-Dihydroxy-3-methylpentanoate + NADP+ <=> (R)-3-Hydroxy-3-methyl-2-oxopentanoate + NADPH + H+ (R05068, EC 1.1.1.86). Catalysed by ketol-acid reductoisomerase: ilvC.
9. (R)-2,3-Dihydroxy-3-methylpentanoate <=> (S)-3-Methyl-2-oxopentanoic acid. (R)-2,3-Dihydroxy-3-methylpentanoate <=> (S)-3-Methyl-2-oxopentanoic acid + H2O (R05070, EC 4.2.1.9). Catalysed by dihydroxy-acid dehydratase: CP983_18745.
10. (S)-3-Methyl-2-oxopentanoic acid <=> L-Isoleucine. L-Isoleucine + 2-Oxoglutarate <=> (S)-3-Methyl-2-oxopentanoic acid + L-Glutamate (R02199, EC 2.6.1.42). Catalysed by branched-chain amino acid aminotransferase: CP983_13035, CP983_35440.

## De novo purine biosynthesis, PRPP + glutamine => IMP (module M00048, complete in this genome)
1. 5-Phospho-alpha-D-ribose 1-diphosphate + L-Glutamine <=> 5-Phosphoribosylamine. 5-Phosphoribosylamine + Diphosphate + L-Glutamate <=> L-Glutamine + 5-Phospho-alpha-D-ribose 1-diphosphate + H2O (R01072, EC 2.4.2.14). Catalysed by amidophosphoribosyltransferase: CP983_22485.
2. 5-Phosphoribosylamine <=> 5'-Phosphoribosylglycinamide. ATP + 5-Phosphoribosylamine + Glycine <=> ADP + Orthophosphate + 5'-Phosphoribosylglycinamide (R04144, EC 6.3.4.13). Catalysed by phosphoribosylamine---glycine ligase: purD (CP983_22385).
3. 5'-Phosphoribosylglycinamide <=> 5'-Phosphoribosyl-N-formylglycinamide. 10-Formyltetrahydrofolate + 5'-Phosphoribosylglycinamide <=> Tetrahydrofolate + 5'-Phosphoribosyl-N-formylglycinamide (R04325, EC 2.1.2.2). Catalysed by phosphoribosylglycinamide formyltransferase 1: CP983_16805.
4. 5'-Phosphoribosyl-N-formylglycinamide <=> 2-(Formamido)-N1-(5'-phosphoribosyl)acetamidine. ATP + 5'-Phosphoribosyl-N-formylglycinamide + L-Glutamine + H2O <=> ADP + Orthophosphate + 2-(Formamido)-N1-(5'-phosphoribosyl)acetamidine + L-Glutamate (R04463, EC 6.3.5.3). Catalysed by phosphoribosylformylglycinamidine synthase subunit PurS: purS (CP983_22450); phosphoribosylformylglycinamidine synthase subunit PurQ / glutaminase: purQ (CP983_22455); phosphoribosylformylglycinamidine synthase subunit PurL: purL (CP983_22460).
5. 2-(Formamido)-N1-(5'-phosphoribosyl)acetamidine <=> Aminoimidazole ribotide. ATP + 2-(Formamido)-N1-(5'-phosphoribosyl)acetamidine <=> ADP + Orthophosphate + Aminoimidazole ribotide (R04208, EC 6.3.3.1). Catalysed by phosphoribosylformylglycinamidine cyclo-ligase: CP983_22490.
6. Aminoimidazole ribotide <=> 5-Carboxyamino-1-(5-phospho-D-ribosyl)imidazole. ATP + Aminoimidazole ribotide + HCO3- <=> ADP + Orthophosphate + 5-Carboxyamino-1-(5-phospho-D-ribosyl)imidazole (R07404, EC 6.3.4.18). Catalysed by 5-(carboxyamino)imidazole ribonucleotide synthase: CP983_25935.
7. 5-Carboxyamino-1-(5-phospho-D-ribosyl)imidazole <=> 1-(5-Phospho-D-ribosyl)-5-amino-4-imidazolecarboxylate (R07405, EC 5.4.99.18). Catalysed by 5-(carboxyamino)imidazole ribonucleotide mutase: purE (CP983_25940).
8. 1-(5-Phospho-D-ribosyl)-5-amino-4-imidazolecarboxylate <=> 1-(5'-Phosphoribosyl)-5-amino-4-(N-succinocarboxamide)-imidazole. ATP + 1-(5-Phospho-D-ribosyl)-5-amino-4-imidazolecarboxylate + L-Aspartate <=> ADP + Orthophosphate + 1-(5'-Phosphoribosyl)-5-amino-4-(N-succinocarboxamide)-imidazole (R04591, EC 6.3.2.6). Catalysed by phosphoribosylaminoimidazole-succinocarboxamide synthase: CP983_22405.
9. 1-(5'-Phosphoribosyl)-5-amino-4-(N-succinocarboxamide)-imidazole <=> 1-(5'-Phosphoribosyl)-5-amino-4-imidazolecarboxamide. 1-(5'-Phosphoribosyl)-5-amino-4-(N-succinocarboxamide)-imidazole <=> Fumarate + 1-(5'-Phosphoribosyl)-5-amino-4-imidazolecarboxamide (R04559, EC 4.3.2.2). Catalysed by adenylosuccinate lyase: CP983_37050.
10. 1-(5'-Phosphoribosyl)-5-amino-4-imidazolecarboxamide <=> 1-(5'-Phosphoribosyl)-5-formamido-4-imidazolecarboxamide. 10-Formyltetrahydrofolate + 1-(5'-Phosphoribosyl)-5-amino-4-imidazolecarboxamide <=> Tetrahydrofolate + 1-(5'-Phosphoribosyl)-5-formamido-4-imidazolecarboxamide (R04560, EC 2.1.2.3). Catalysed by phosphoribosylaminoimidazolecarboxamide formyltransferase / IMP cyclohydrolase: purH (CP983_16800).
11. 1-(5'-Phosphoribosyl)-5-formamido-4-imidazolecarboxamide <=> IMP. IMP + H2O <=> 1-(5'-Phosphoribosyl)-5-formamido-4-imidazolecarboxamide (R01127, EC 3.5.4.10). Catalysed by phosphoribosylaminoimidazolecarboxamide formyltransferase / IMP cyclohydrolase: purH.

## Glycolysis (Embden-Meyerhof pathway), glucose => pyruvate (module M00001, complete in this genome)
1. alpha-D-Glucose <=> alpha-D-Glucose 6-phosphate. ATP + alpha-D-Glucose <=> ADP + alpha-D-Glucose 6-phosphate (R01786, EC 2.7.1.2). Catalysed by glucokinase: CP983_08685, CP983_09940, CP983_23480, CP983_31645, CP983_38445. Alternatively: Polyphosphate + alpha-D-Glucose <=> Polyphosphate + alpha-D-Glucose 6-phosphate (R02189, EC 2.7.1.63). Catalysed by polyphosphate glucokinase: CP983_15360.
2. alpha-D-Glucose 6-phosphate <=> D-Fructose 6-phosphate. Reaction R13199 (CP983_07235, CP983_32825), as in step 9 of module M00004.
3. D-Fructose 6-phosphate <=> D-Fructose 1,6-bisphosphate. ATP + D-Fructose 6-phosphate <=> ADP + D-Fructose 1,6-bisphosphate (R00756, EC 2.7.1.11). Catalysed by ATP-dependent phosphofructokinase / diphosphate-dependent phosphofructokinase: CP983_13580, CP983_31680, CP983_37305.
4. D-Fructose 1,6-bisphosphate <=> Glycerone phosphate + D-Glyceraldehyde 3-phosphate (R01068, EC 4.1.2.13). Catalysed by fructose-bisphosphate aldolase, class II: CP983_20045, CP983_38860.
5. Glycerone phosphate <=> D-Glyceraldehyde 3-phosphate. D-Glyceraldehyde 3-phosphate <=> Glycerone phosphate (R01015, EC 5.3.1.1). Catalysed by triosephosphate isomerase (TIM): CP983_32805.
6. D-Glyceraldehyde 3-phosphate <=> 3-Phospho-D-glyceroyl phosphate. D-Glyceraldehyde 3-phosphate + Orthophosphate + NAD+ <=> 3-Phospho-D-glyceroyl phosphate + NADH + H+ (R01061, EC 1.2.1.12). Catalysed by glyceraldehyde 3-phosphate dehydrogenase (phosphorylating): gap (CP983_00950), gap (CP983_32795), CP983_39970.
7. 3-Phospho-D-glyceroyl phosphate <=> 3-Phospho-D-glycerate. ATP + 3-Phospho-D-glycerate <=> ADP + 3-Phospho-D-glyceroyl phosphate (R01512, EC 2.7.2.3). Catalysed by phosphoglycerate kinase: CP983_32800.
8. 3-Phospho-D-glycerate <=> 2-Phospho-D-glycerate. 2-Phospho-D-glycerate <=> 3-Phospho-D-glycerate (R01518, EC 5.4.2.11). Catalysed by 2,3-bisphosphoglycerate-dependent phosphoglycerate mutase: CP983_23215.
9. 2-Phospho-D-glycerate <=> Phosphoenolpyruvate. 2-Phospho-D-glycerate <=> Phosphoenolpyruvate + H2O (R00658, EC 4.2.1.11). Catalysed by enolase 1/2/3: CP983_25690.
10. Phosphoenolpyruvate <=> Pyruvate. ATP + Pyruvate <=> ADP + Phosphoenolpyruvate (R00200, EC 2.7.1.40). Catalysed by pyruvate kinase: pyk (CP983_13595), pyk (CP983_32335).

## Heme biosynthesis, plants and bacteria, glutamate => heme (module M00121, complete in this genome)
1. L-Glutamate <=> L-Glutamyl-tRNA(Glu). tRNA(Glu) + L-Glutamate + ATP <=> L-Glutamyl-tRNA(Glu) + Diphosphate + AMP (R05578, EC 6.1.1.17). Catalysed by glutamyl-tRNA synthetase: CP983_12885.
2. L-Glutamyl-tRNA(Glu) <=> (S)-4-Amino-5-oxopentanoate. L-Glutamyl-tRNA(Glu) + NADPH + H+ <=> (S)-4-Amino-5-oxopentanoate + tRNA(Glu) + NADP+ (R04109, EC 1.2.1.70). Catalysed by glutamyl-tRNA reductase: CP983_18605.
3. (S)-4-Amino-5-oxopentanoate <=> 5-Aminolevulinate. 5-Aminolevulinate <=> (S)-4-Amino-5-oxopentanoate (R02272, EC 5.4.3.8). Catalysed by glutamate-1-semialdehyde 2,1-aminomutase: CP983_11145, hemL (CP983_18325).
4. 5-Aminolevulinate <=> Porphobilinogen. 2 5-Aminolevulinate <=> Porphobilinogen + 2 H2O (R00036, EC 4.2.1.24). Catalysed by porphobilinogen synthase: hemB (CP983_18580).
5. Porphobilinogen <=> Hydroxymethylbilane. 4 Porphobilinogen + H2O <=> Hydroxymethylbilane + 4 Ammonia (R00084, EC 2.5.1.61). Catalysed by hydroxymethylbilane synthase: CP983_18600, hemC (CP983_41190).
6. Hydroxymethylbilane <=> Uroporphyrinogen III. Hydroxymethylbilane <=> Uroporphyrinogen III + H2O (R03165, EC 4.2.1.75). Catalysed by uroporphyrinogen-III synthase: CP983_26470; uroporphyrinogen III methyltransferase / synthase: CP983_18595.
7. Uroporphyrinogen III <=> Coproporphyrinogen III. Uroporphyrinogen III <=> Coproporphyrinogen III + 4 CO2 (R03197, EC 4.1.1.37). Catalysed by uroporphyrinogen decarboxylase: hemE (CP983_10340).
8. Coproporphyrinogen III <=> Protoporphyrinogen IX. Coproporphyrinogen III + 2 S-Adenosyl-L-methionine <=> Protoporphyrinogen IX + 2 CO2 + 2 L-Methionine + 2 5'-Deoxyadenosine (R06895, EC 1.3.98.3). Catalysed by oxygen-independent coproporphyrinogen III oxidase: CP983_42860.
9. Protoporphyrinogen IX <=> Protoporphyrin. Protoporphyrinogen IX + 3 Oxygen <=> Protoporphyrin + 3 Hydrogen peroxide (R03222, EC 1.3.3.4). Catalysed by protoporphyrinogen/coproporphyrinogen III oxidase: hemG (CP983_10315). Alternatively: Protoporphyrinogen IX + 3 Quinone <=> Protoporphyrin + 3 Hydroquinone (R09489, EC 1.3.5.3). Catalysed by menaquinone-dependent protoporphyrinogen oxidase: CP983_03715.
10. Protoporphyrin <=> Heme. Protoporphyrin + Fe2+ <=> Heme + 2 H+ (R00310, EC 4.98.1.1). Catalysed by protoporphyrin/coproporphyrin ferrochelatase: CP983_11295.

## Type II polyketide backbone biosynthesis, acyl-CoA + malonyl-CoA => polyketide (module M00778, complete in this genome)
1. Malonyl-CoA <=> 3,5,7,9,11,13,15-Heptaoxo-hexadecanoyl-[acp]. 8 Malonyl-CoA + Acyl-carrier protein <=> 3,5,7,9,11,13,15-Heptaoxo-hexadecanoyl-[acp] + 8 CO2 + 8 CoA (R09258, EC 2.3.1.-). Catalysed by minimal PKS ketosynthase (KS/KS alpha): CP983_03650, CP983_27885; minimal PKS chain-length factor (CLF/KS beta): CP983_03645, CP983_27890; minimal PKS acyl carrier protein: CP983_03640, CP983_27900.
2. 3,5,7,9,11,13,15-Heptaoxo-hexadecanoyl-[acp] <=> 7,9,12-Octaketide intermediate 1 (R09259). Catalysed by minimal PKS ketosynthase (KS/KS alpha): CP983_03650, CP983_27885; minimal PKS chain-length factor (CLF/KS beta): CP983_03645, CP983_27890; minimal PKS acyl carrier protein: CP983_03640, CP983_27900.
3. 7,9,12-Octaketide intermediate 1 <=> 7,9,12-Octaketide intermediate 2. 7,9,12-Octaketide intermediate 1 + NADPH + H+ <=> 7,9,12-Octaketide intermediate 2 + NADP+ (R09262, EC 1.1.1.-). Catalysed by ketoreductase: CP983_03575, CP983_03670, CP983_27905.
4. 7,9,12-Octaketide intermediate 2 <=> 7,9,12-Octaketide intermediate 3. 7,9,12-Octaketide intermediate 2 <=> 7,9,12-Octaketide intermediate 3 + 2 H2O (R09265, EC 4.2.1.-). Catalysed by aromatase: CP983_03675, CP983_27910.
5. 7,9,12-Octaketide intermediate 3 <=> Octaketide bicyclic intermediate. Reaction R09305. No gene is listed for this step.
6. From the substrate of step 1: Malonamoyl-[acyl-carrier protein] + Malonyl-CoA <=> 18-Carbamoyl-3,5,7,9,11,13,15,17-octaoxooctadecanoyl-[acp]. Malonamoyl-[acyl-carrier protein] + 8 Malonyl-CoA <=> 18-Carbamoyl-3,5,7,9,11,13,15,17-octaoxooctadecanoyl-[acp] + 8 CO2 + 8 CoA (R11516, EC 2.3.1.260). Catalysed by minimal PKS ketosynthase (KS/KS alpha): CP983_03650, CP983_27885; minimal PKS chain-length factor (CLF/KS beta): CP983_03645, CP983_27890; minimal PKS acyl carrier protein: CP983_03640, CP983_27900.
7. 18-Carbamoyl-3,5,7,9,11,13,15,17-octaoxooctadecanoyl-[acp] <=> C-9 Reduced nonaketamide. 18-Carbamoyl-3,5,7,9,11,13,15,17-octaoxooctadecanoyl-[acp] + NADPH + H+ <=> C-9 Reduced nonaketamide + NADP+ (R06642, EC 1.1.1.-). Catalysed by ketoreductase: CP983_03575, CP983_03670, CP983_27905.
8. C-9 Reduced nonaketamide <=> Nonaketamide monocyclic intermediate. Reaction R09187. No gene is listed for this step.
9. Nonaketamide monocyclic intermediate <=> Nonaketamide tricyclic intermediate (R09188). Catalysed by cyclase: CP983_03680.
10. From the substrate of step 6: Malonyl-CoA <=> 3,5,7,9,11,13,15,17,19-Nonaoxo-eicosanoyl-[acp]. 10 Malonyl-CoA + Acyl-carrier protein <=> 3,5,7,9,11,13,15,17,19-Nonaoxo-eicosanoyl-[acp] + 10 CO2 + 10 CoA (R06643, EC 2.3.1.235, 2.3.1.-). Catalysed by minimal PKS ketosynthase (KS/KS alpha): CP983_03650, CP983_27885; minimal PKS chain-length factor (CLF/KS beta): CP983_03645, CP983_27890; minimal PKS acyl carrier protein: CP983_03640, CP983_27900.
11. 3,5,7,9,11,13,15,17,19-Nonaoxo-eicosanoyl-[acp] <=> 7,9,12-Decaketide intermediate 1. Reaction R09260. No gene is listed for this step.
12. 7,9,12-Decaketide intermediate 1 <=> 7,9,12-Decaketide intermediate 2. 7,9,12-Decaketide intermediate 1 + NADPH + H+ <=> 7,9,12-Decaketide intermediate 2 + NADP+ (R09263, EC 1.1.1.-). Catalysed by ketoreductase: CP983_03575, CP983_03670, CP983_27905.
13. 7,9,12-Decaketide intermediate 2 <=> 7,9,12-Decaketide intermediate 3. Reaction R09266. No gene is listed for this step.
14. 7,9,12-Decaketide intermediate 3 <=> Deoxynogalonate (R09325). Catalysed by cyclase: CP983_03680.
15. From the product of step 10: 3,5,7,9,11,13,15,17,19-Nonaoxo-eicosanoyl-[acp] <=> 7,12-Decaketide intermediate 1. Reaction R09268. No gene is listed for this step.
16. 7,12-Decaketide intermediate 1 <=> Decaketide tricyclic intermediate (R09350). Catalysed by cyclase: CP983_03680.
17. From the product of step 10: 3,5,7,9,11,13,15,17,19-Nonaoxo-eicosanoyl-[acp] <=> 9,14-Decaketide intermediate 1. Reaction R09269. No gene is listed for this step.

## Histidine biosynthesis, PRPP => histidine (module M00026, complete in this genome)
1. 5-Phospho-alpha-D-ribose 1-diphosphate <=> 1-(5-Phospho-D-ribosyl)-ATP. 1-(5-Phospho-D-ribosyl)-ATP + Diphosphate <=> ATP + 5-Phospho-alpha-D-ribose 1-diphosphate (R01071, EC 2.4.2.17). Catalysed by ATP phosphoribosyltransferase: CP983_36000.
2. 1-(5-Phospho-D-ribosyl)-ATP <=> Phosphoribosyl-AMP. 1-(5-Phospho-D-ribosyl)-ATP + H2O <=> Phosphoribosyl-AMP + Diphosphate (R04035, EC 3.6.1.31). Catalysed by phosphoribosyl-ATP pyrophosphohydrolase: CP983_35995.
3. Phosphoribosyl-AMP <=> 5-(5-Phospho-D-ribosylaminoformimino)-1-(5-phosphoribosyl)-imidazole-4-carboxamide. Phosphoribosyl-AMP + H2O <=> 5-(5-Phospho-D-ribosylaminoformimino)-1-(5-phosphoribosyl)-imidazole-4-carboxamide (R04037, EC 3.5.4.19). Catalysed by phosphoribosyl-AMP cyclohydrolase: hisI (CP983_32090).
4. 5-(5-Phospho-D-ribosylaminoformimino)-1-(5-phosphoribosyl)-imidazole-4-carboxamide <=> N-(5'-Phospho-D-1'-ribulosylformimino)-5-amino-1-(5''-phospho-D-ribosyl)-4-imidazolecarboxamide (R04640, EC 5.3.1.16). Catalysed by phosphoribosyl isomerase A: priA (CP983_32060).
5. N-(5'-Phospho-D-1'-ribulosylformimino)-5-amino-1-(5''-phospho-D-ribosyl)-4-imidazolecarboxamide <=> D-erythro-1-(Imidazol-4-yl)glycerol 3-phosphate. N-(5'-Phospho-D-1'-ribulosylformimino)-5-amino-1-(5''-phospho-D-ribosyl)-4-imidazolecarboxamide + L-Glutamine <=> D-erythro-1-(Imidazol-4-yl)glycerol 3-phosphate + 1-(5'-Phosphoribosyl)-5-amino-4-imidazolecarboxamide + L-Glutamate (R04558, EC 4.3.2.10). Catalysed by imidazole glycerol-phosphate synthase subunit HisF: hisF (CP983_32070); imidazole glycerol-phosphate synthase subunit HisH: hisH (CP983_32055).
6. D-erythro-1-(Imidazol-4-yl)glycerol 3-phosphate <=> 3-(Imidazol-4-yl)-2-oxopropyl phosphate. D-erythro-1-(Imidazol-4-yl)glycerol 3-phosphate <=> 3-(Imidazol-4-yl)-2-oxopropyl phosphate + H2O (R03457, EC 4.2.1.19). Catalysed by imidazoleglycerol-phosphate dehydratase: hisB (CP983_32050).
7. 3-(Imidazol-4-yl)-2-oxopropyl phosphate <=> L-Histidinol phosphate. L-Histidinol phosphate + 2-Oxoglutarate <=> 3-(Imidazol-4-yl)-2-oxopropyl phosphate + L-Glutamate (R03243, EC 2.6.1.9). Catalysed by histidinol-phosphate aminotransferase: hisC (CP983_21790), CP983_32045, CP983_33445.
8. L-Histidinol phosphate <=> L-Histidinol. L-Histidinol phosphate + H2O <=> L-Histidinol + Orthophosphate (R03013, EC 3.1.3.15). Catalysed by histidinol-phosphatase: hisN (CP983_14655).
9. L-Histidinol <=> L-Histidinal. L-Histidinol + NAD+ <=> L-Histidinal + NADH + H+ (R03012, EC 1.1.1.23). Catalysed by histidinol dehydrogenase: hisD (CP983_32040).
10. L-Histidinal <=> L-Histidine. L-Histidinal + H2O + NAD+ <=> L-Histidine + NADH + H+ (R01163, EC 1.1.1.23). Catalysed by histidinol dehydrogenase: hisD.

## Lysine biosynthesis, succinyl-DAP pathway, aspartate => lysine (module M00016, complete in this genome)
1. L-Aspartate <=> 4-Phospho-L-aspartate. ATP + L-Aspartate <=> ADP + 4-Phospho-L-aspartate (R00480, EC 2.7.2.4). Catalysed by aspartate kinase: CP983_19780.
